2016_01_15_wt_biomass_reduction (marichards/methanococcus): Exchange
Organism: an organism or community that the file does not name
54 reactions.

- 0.246697 L-Arginine + 0.00309647 CoA + 0.127801 L-Methionine + 168.416 H2O + 0.427934 L-Alanine + 0.00309647 NADP + 0.00309647 Mg + 0.00309647 NAD + 0.00309647 Riboflavin + 168.416 ATP + 0.200831 L-Aspartate + 0.285438 L-Lysine + 0.179456 L-Serine + 0.00309647 Siroheme + 0.00309647 Fe2+ + 0.0841036 CTP + 0.135407 GTP + 0.00309647 Putrescine + 0.00309647 Spermidine + 0.219088 L-Glutamate + 0.219088 L-Glutamine + 0.0214393 dATP + 0.0761465 L-Cysteine + 0.0214393 TTP + 0.375389 L-Leucine + 0.00309647 K+ + 0.00309647 S-Adenosyl-L-methionine + Protein biosynthesis + 0.0908319 UTP + 0.120677 L-Tyrosine + DNA replication + 0.00309647 Co2+ + 0.200831 L-Asparagine + 0.00309647 FAD + 0.0472019 L-Tryptophan + 0.0106076 dCTP + 0.00309647 Pyridoxal phosphate + 0.184355 L-Proline + 0.00309647 TPP + RNA transcription + 0.241799 L-Isoleucine + 0.154519 L-Phenylalanine + 0.0106076 dGTP + 0.0792636 L-Histidine + 0.00309647 Cl- + 0.352233 L-Valine + 0.00309647 fe3 + 0.00309647 Ca2+ + 0.00309647 Calomide + 0.00309647 ACP -> 168.416 H+ + 168.416 Phosphate + 168.416 ADP + 0.484612 PPi + 0.00309647 Dimethylbenzimidazole + 0.00309647 apo-ACP + Biomass + 0.00309647 Cobinamide in the cytosol. GramNegativeBiomass auto biomass, no gene assigned.
Boundary reactions, extracellular space, both ways: Mg; Phosphate; K+; Fe2+; Cl-; Co2+; Thiamin; fe3; H2O; CO2; Zn2+; Nicotinamide ribonucleotide; Cu2+; Mn2+; Ca2+; octadecenoate; NH3; Acetate; H2S; Ni2+; Molybdenum; Selenate.
Boundary reactions, extracellular space, leaves the system: H+; Nitrate; Na+; L-Proline; Taurine; BET; HYXN; Cytosine; Uracil; Urea; ddca; Spermine; Dephospho-CoA; Cobinamide; ocdca; Oxidized glutathione; Myristic acid; Methane; N2; CO; PACT; 4-Hydroxyphenylacetate; Indoleacetate.
Boundary reactions, extracellular space, closed by default: L-Glutamine; Formate; L-Alanine; D-Alanine.
Boundary reactions, cytosol, leaves the system: glycogen(n-1); Biomass.
Boundary reactions, extracellular space, enters the system: H2.
Boundary reactions, cytosol, both ways: tRNA(SeCys).